A KEGG organism pathway
Organism: Lawsonibacter asaccharolyticus (Prokaryotes > Bacteria > Clostridia > Lawsonibacter)
Projected from a reference pathway through KEGG orthologs, so not all of it need apply to this organism.

Reactions:
Hydrogen sulfide => L-Cysteine. O-Acetyl-L-serine + Hydrogen sulfide <=> L-Cysteine + Acetate (R00897, EC 2.5.1.47). Catalysed by cysteine synthase: cysK (L9O85_04770), cysK (L9O85_08685).

This pathway is Sulfur cycle - Lawsonibacter asaccharolyticus.
KEGG pathway lasa01320
Class: Pathway map

Sulfur is one of the six most common chemical elements CHNOPS that constitute living organisms. This map shows a biogeochemical cycle of sulfur compounds and how different microorganisms are responsible for chemical transformations under different environments including atmospheric, hydrospheric and lithospheric environments. Details of chemical reactions and responsible enzymes are shown in map00920 for Sulfur metabolism. Here chemical transformations are represented by KEGG modules, including sulfur reduction from elemental sulfur to hydrogen sulfide by sulfur-reducing bacteria and archaea, sulfide oxidation from hydrogen sulfide to elemental sulfur by sulfur-oxidizing phototrophs, sulfur oxidataion from thiosulfate to sulfate by sulfur-oxidizing chemotrophs, dissimilatory sulfate reduction by sulfate-reducing bacteria and archaea, and assimilatory sulfate reduction by both prokaryotes and eukaryotes excluding animals.

Modules complete in this genome:
Cysteine biosynthesis, serine => cysteine (M00021)
